# Phosphatidylethanolamine Biosynthesis PE(24:0/22:4(7Z,10Z,13Z,16Z)) (SMP0167201, PW168870)

Organism: Rattus norvegicus
Category: Metabolite Pathway / Metabolic
Propagated by homology from SMP0015861

## Summary
Phosphatidylethanolamines (PE) are a class of phospholipids that incorporate a phosphoric acid headgroup into a diacylglycerol backbone. They are the second most abundant phospholipid in eukaryotic cell membranes, and contrary to phosphatidylcholine, it is concentrated with phosphatidylserine in the cell membrane's inner leaflet. In Homo sapiens, there exist two phosphatidylethanolamine biosynthesis pathways. In the visualization, all enzymes that are dark green in colour are membrane-localized. The first pathway synthesizes phosphatidylethanolamine from ethanolamine via the Kennedy pathway. First, the cytosol-localized enzyme choline/ethanolamine kinase catalyzes the conversion of choline into phosphocholine. Second, choline-phosphate cytidylyltransferase, localized to the endoplasmic reticulum membrane, catalyzes the conversion of phosphocholine to CDP-choline. Last, choline/ethanolaminephosphotransferase catalyzes phosphatidylcholine biosynthesis from CDP-choline. It requires either magnesium or manganese ions as cofactors. Phosphatidylethanolamine is also synthesized from phosphatidylserine at the mitochondrial inner membrane by phosphatidylserine decarboxylase. Phosphatidylserine, itself, is synthesized using a base-exchange reaction with phosphatidylcholine. This reaction is catalyzed by phosphatidylserine synthase which is located in the endoplasmic reticulum membrane.

## Reactions among these elements
1. Ethanolamine + Adenosine triphosphate => O-Phosphoethanolamine + Adenosine diphosphate + Hydrogen Ion; catalysed by Choline/ethanolamine kinase (Chka)
2. CDP-ethanolamine + DG(24:0/22:4(7Z,10Z,13Z,16Z)/0:0) => Cytidine monophosphate + PE(24:0/22:4(7Z,10Z,13Z,16Z)); catalysed by Choline/ethanolaminephosphotransferase
3. PC(24:0/22:4(7Z,10Z,13Z,16Z)) + L-Serine => Choline + PS(24:0/22:4(7Z,10Z,13Z,16Z)); catalysed by Phosphatidylserine synthase
4. PS(24:0/22:4(7Z,10Z,13Z,16Z)) => PE(24:0/22:4(7Z,10Z,13Z,16Z)) + Carbon dioxide; catalysed by Phosphatidylserine decarboxylase

## Proteins
Choline/ethanolamine kinase; Choline-phosphate cytidylyltransferase B; PhosphatidylSerine SYnthase; Choline/EthanolaminePhosphoTransferase

## Genes in the diagram
Etnk2, Pcyt1b, Ptdss1, Pisd, Selenoi

## Metabolites
Adenosine diphosphate; Adenosine triphosphate; Carbon dioxide; CDP-ethanolamine; Choline; Cytidine monophosphate; Cytidine triphosphate; DG(24:0/22:4(7Z,10Z,13Z,16Z)/0:0); Ethanolamine; Hydrogen Ion; L-Serine; O-Phosphoethanolamine; PC(24:0/22:4(7Z,10Z,13Z,16Z)); PE(24:0/22:4(7Z,10Z,13Z,16Z)); Phosphatidylcholine; PS(24:0/22:4(7Z,10Z,13Z,16Z)); Pyrophosphate

## References
PMID 15057822, PMID 15632090, PMID 22673903